Biosynthesis of cofactors - Immundisolibacter cernigliae (part 1 of 2)
KEGG pathway gbi01240
Organism: Immundisolibacter cernigliae (Prokaryotes > Bacteria > other Gammaproteobacteria > Immundisolibacter)
Derived from the reference map by orthology, which does not show that the pathway is active here.
Class: Pathway map

Heme biosynthesis, plants and bacteria, glutamate => heme (module M00121, complete in this genome):
Step 1: L-Glutamate => L-Glutamyl-tRNA(Glu). tRNA(Glu) + L-Glutamate + ATP <=> L-Glutamyl-tRNA(Glu) + Diphosphate + AMP (R05578, EC 6.1.1.17). Catalysed by glutamyl-tRNA synthetase: PG2T_01320.
Step 2: L-Glutamyl-tRNA(Glu) => (S)-4-Amino-5-oxopentanoate. L-Glutamyl-tRNA(Glu) + NADPH + H+ <=> (S)-4-Amino-5-oxopentanoate + tRNA(Glu) + NADP+ (R04109, EC 1.2.1.70). Catalysed by glutamyl-tRNA reductase: PG2T_07200.
Step 3: (S)-4-Amino-5-oxopentanoate => 5-Aminolevulinate. 5-Aminolevulinate <=> (S)-4-Amino-5-oxopentanoate (R02272, EC 5.4.3.8). Catalysed by glutamate-1-semialdehyde 2,1-aminomutase: PG2T_11195.
Step 4: 5-Aminolevulinate => Porphobilinogen. 2 5-Aminolevulinate <=> Porphobilinogen + 2 H2O (R00036, EC 4.2.1.24). Catalysed by porphobilinogen synthase: PG2T_08795.
Step 5: Porphobilinogen => Hydroxymethylbilane. 4 Porphobilinogen + H2O <=> Hydroxymethylbilane + 4 Ammonia (R00084, EC 2.5.1.61). Catalysed by hydroxymethylbilane synthase: PG2T_13035.
Step 6: Hydroxymethylbilane => Uroporphyrinogen III. Hydroxymethylbilane <=> Uroporphyrinogen III + H2O (R03165, EC 4.2.1.75). Catalysed by uroporphyrinogen-III synthase: PG2T_13030.
Step 7: Uroporphyrinogen III => Coproporphyrinogen III. Uroporphyrinogen III <=> Coproporphyrinogen III + 4 CO2 (R03197, EC 4.1.1.37). Catalysed by uroporphyrinogen decarboxylase: hemE (PG2T_00590).
Step 8: Coproporphyrinogen III => Protoporphyrinogen IX. Coproporphyrinogen III + Oxygen <=> Protoporphyrinogen IX + 2 CO2 + 2 H2O (R03220, EC 1.3.3.3). Catalysed by coproporphyrinogen III oxidase: PG2T_02905.
Step 9: Protoporphyrinogen IX => Protoporphyrin. Protoporphyrinogen IX + 3 Acceptor <=> Protoporphyrin + 3 Reduced acceptor (R12605, EC 1.3.99.-). Catalysed by protoporphyrinogen IX oxidase: PG2T_10075.
Step 10: Protoporphyrin => Heme. Protoporphyrin + Fe2+ <=> Heme + 2 H+ (R00310, EC 4.98.1.1). Catalysed by protoporphyrin/coproporphyrin ferrochelatase: hemH (PG2T_04745).

Cobalamin biosynthesis, cobyrinate a,c-diamide => cobalamin (module M00122, complete in this genome):
Step 1: Cob(II)yrinate a,c diamide => Adenosyl cobyrinate a,c diamide. 2 ATP + 2 Cob(II)yrinate a,c diamide + [Reduced NADPH---hemoprotein reductase] <=> 2 Triphosphate + 2 Adenosyl cobyrinate a,c diamide + [Oxidized NADPH---hemoprotein reductase] (R12184, EC 2.5.1.17). Catalysed by cob(I)alamin adenosyltransferase: PG2T_11850; cob(I)alamin adenosyltransferase: PG2T_14250.
Step 2: Adenosyl cobyrinate a,c diamide => Adenosyl cobyrinate hexaamide. Adenosyl cobyrinate a,c diamide + 4 L-Glutamine + 4 ATP + 4 H2O <=> Adenosyl cobyrinate hexaamide + 4 L-Glutamate + 4 Orthophosphate + 4 ADP (R05225, EC 6.3.5.10). Catalysed by adenosylcobyric acid synthase: PG2T_14220.
Step 3: Adenosyl cobyrinate hexaamide => Adenosyl cobinamide. ATP + Adenosyl cobyrinate hexaamide + (R)-1-Aminopropan-2-ol <=> ADP + Orthophosphate + Adenosyl cobinamide (R07302, EC 6.3.1.10). Catalysed by cobalamin biosynthesis protein CobC: PG2T_14230; adenosylcobinamide-phosphate synthase: PG2T_14235.
Step 4: Adenosyl cobinamide => Adenosyl cobinamide phosphate. Adenosyl cobinamide + ATP <=> Adenosyl cobinamide phosphate + ADP (R05221, EC 2.7.1.156). Catalysed by adenosylcobinamide kinase / adenosylcobinamide-phosphate guanylyltransferase: PG2T_02755. Alternatively: Adenosyl cobinamide + GTP <=> Adenosyl cobinamide phosphate + GDP (R06558, EC 2.7.1.156). Catalysed by adenosylcobinamide kinase / adenosylcobinamide-phosphate guanylyltransferase: PG2T_02755.
* Alternative to steps 3-4: Adenosyl cobyrinate hexaamide => Adenosyl cobinamide phosphate. Adenosyl cobyrinate hexaamide + D-1-Aminopropan-2-ol O-phosphate + ATP <=> Adenosyl cobinamide phosphate + ADP + Orthophosphate (R06529, EC 6.3.1.10). Catalysed by cobalamin biosynthesis protein CobC: PG2T_14230; adenosylcobinamide-phosphate synthase: PG2T_14235.
Step 5: Adenosyl cobinamide phosphate => Adenosine-GDP-cobinamide. Adenosyl cobinamide phosphate + GTP <=> Adenosine-GDP-cobinamide + Diphosphate (R05222, EC 2.7.7.62). Catalysed by adenosylcobinamide kinase / adenosylcobinamide-phosphate guanylyltransferase: PG2T_02755.
Step 6: New starting compound: Dimethylbenzimidazole => N1-(5-Phospho-alpha-D-ribosyl)-5,6-dimethylbenzimidazole. Nicotinate D-ribonucleotide + Dimethylbenzimidazole <=> Nicotinate + N1-(5-Phospho-alpha-D-ribosyl)-5,6-dimethylbenzimidazole + H+ (R04148, EC 2.4.2.21). Catalysed by nicotinate-nucleotide--dimethylbenzimidazole phosphoribosyltransferase: PG2T_02760.
Step 7: N1-(5-Phospho-alpha-D-ribosyl)-5,6-dimethylbenzimidazole => alpha-Ribazole. N1-(5-Phospho-alpha-D-ribosyl)-5,6-dimethylbenzimidazole + H2O <=> alpha-Ribazole + Orthophosphate (R04594, EC 3.1.3.73). Catalysed by alpha-ribazole phosphatase: PG2T_04950.
Step 8: Adenosine-GDP-cobinamide + alpha-Ribazole => Cobamide coenzyme. Cobamide coenzyme + GMP <=> Adenosine-GDP-cobinamide + alpha-Ribazole (R05223, EC 2.7.8.26). Catalysed by adenosylcobinamide-GDP ribazoletransferase: PG2T_02765.

Riboflavin biosynthesis, plants and bacteria, GTP => riboflavin/FMN/FAD (module M00125, complete in this genome):
Step 1: GTP => 2,5-Diamino-6-(5-phospho-D-ribosylamino)pyrimidin-4(3H)-one. GTP + 4 H2O <=> Formate + 2,5-Diamino-6-(5-phospho-D-ribosylamino)pyrimidin-4(3H)-one + 2 Orthophosphate (R00425, EC 3.5.4.25). Catalysed by 3,4-dihydroxy 2-butanone 4-phosphate synthase / GTP cyclohydrolase II: PG2T_09915.
Step 2: 2,5-Diamino-6-(5-phospho-D-ribosylamino)pyrimidin-4(3H)-one => 5-Amino-6-(5'-phosphoribosylamino)uracil. 2,5-Diamino-6-(5-phospho-D-ribosylamino)pyrimidin-4(3H)-one + H2O <=> 5-Amino-6-(5'-phosphoribosylamino)uracil + Ammonia (R03459, EC 3.5.4.26). Catalysed by diaminohydroxyphosphoribosylaminopyrimidine deaminase / 5-amino-6-(5-phosphoribosylamino)uracil reductase: PG2T_09905.
Step 3: 5-Amino-6-(5'-phosphoribosylamino)uracil => 5-Amino-6-(5'-phospho-D-ribitylamino)uracil. 5-Amino-6-(5'-phospho-D-ribitylamino)uracil + NADP+ <=> 5-Amino-6-(5'-phosphoribosylamino)uracil + NADPH + H+ (R03458, EC 1.1.1.193). Catalysed by diaminohydroxyphosphoribosylaminopyrimidine deaminase / 5-amino-6-(5-phosphoribosylamino)uracil reductase: PG2T_09905.
Step 4: 5-Amino-6-(5'-phospho-D-ribitylamino)uracil => 5-Amino-6-(1-D-ribitylamino)uracil. 5-Amino-6-(5'-phospho-D-ribitylamino)uracil + H2O <=> 5-Amino-6-(1-D-ribitylamino)uracil + Orthophosphate (R07280, EC 3.1.3.104). Catalysed by FMN hydrolase / 5-amino-6-(5-phospho-D-ribitylamino)uracil phosphatase: PG2T_07925.
Step 5: New starting compound: D-Ribulose 5-phosphate => L-3,4-Dihydroxybutan-2-one 4-phosphate. D-Ribulose 5-phosphate <=> L-3,4-Dihydroxybutan-2-one 4-phosphate + Formate (R07281, EC 4.1.99.12). Catalysed by 3,4-dihydroxy 2-butanone 4-phosphate synthase / GTP cyclohydrolase II: PG2T_09915.
Step 6: 5-Amino-6-(1-D-ribitylamino)uracil + L-3,4-Dihydroxybutan-2-one 4-phosphate => 6,7-Dimethyl-8-(D-ribityl)lumazine. 5-Amino-6-(1-D-ribitylamino)uracil + L-3,4-Dihydroxybutan-2-one 4-phosphate <=> 6,7-Dimethyl-8-(D-ribityl)lumazine + 2 H2O + Orthophosphate (R04457, EC 2.5.1.78). Catalysed by 6,7-dimethyl-8-ribityllumazine synthase: ribH (PG2T_09920).
Step 7: 6,7-Dimethyl-8-(D-ribityl)lumazine => Riboflavin. 2 6,7-Dimethyl-8-(D-ribityl)lumazine <=> Riboflavin + 5-Amino-6-(1-D-ribitylamino)uracil (R00066, EC 2.5.1.9). Catalysed by riboflavin synthase: PG2T_09910.
Step 8: Riboflavin => FMN. ATP + Riboflavin <=> ADP + FMN (R00549, EC 2.7.1.26). Catalysed by riboflavin kinase / FMN adenylyltransferase: PG2T_10920.
Step 9: FMN => FAD. ATP + FMN <=> Diphosphate + FAD (R00161, EC 2.7.7.2). Catalysed by riboflavin kinase / FMN adenylyltransferase: PG2T_10920.

Siroheme biosynthesis, glutamyl-tRNA => siroheme (module M00846, complete in this genome):
Step 1: L-Glutamyl-tRNA(Glu) => (S)-4-Amino-5-oxopentanoate. Reaction R04109 (PG2T_07200), as in step 2 of module M00121.
Step 2: (S)-4-Amino-5-oxopentanoate => 5-Aminolevulinate. Reaction R02272 (PG2T_11195), as in step 3 of module M00121.
Step 3: 5-Aminolevulinate => Porphobilinogen. Reaction R00036 (PG2T_08795), as in step 4 of module M00121.
Step 4: Porphobilinogen => Hydroxymethylbilane. Reaction R00084 (PG2T_13035), as in step 5 of module M00121.
Step 5: Hydroxymethylbilane => Uroporphyrinogen III. Reaction R03165 (PG2T_13030), as in step 6 of module M00121.
Step 6: Uroporphyrinogen III => Precorrin 2. 2 S-Adenosyl-L-methionine + Uroporphyrinogen III <=> 2 S-Adenosyl-L-homocysteine + Precorrin 2 (R03194, EC 2.1.1.107). Catalysed by uroporphyrin-III C-methyltransferase / precorrin-2 dehydrogenase / sirohydrochlorin ferrochelatase: PG2T_07305; uroporphyrin-III C-methyltransferase: PG2T_14705.
Step 7: Precorrin 2 => Sirohydrochlorin. Precorrin 2 + NAD+ <=> Sirohydrochlorin + NADH + H+ (R03947, EC 1.3.1.76). Catalysed by uroporphyrin-III C-methyltransferase / precorrin-2 dehydrogenase / sirohydrochlorin ferrochelatase: PG2T_07305.
Step 8: Sirohydrochlorin => Siroheme. Siroheme + 2 H+ <=> Fe2+ + Sirohydrochlorin (R02864, EC 4.99.1.4). Catalysed by uroporphyrin-III C-methyltransferase / precorrin-2 dehydrogenase / sirohydrochlorin ferrochelatase: PG2T_07305.

Pyrimidine ribonucleotide biosynthesis, UMP => UDP/UTP,CDP/CTP (module M00052, complete in this genome):
Step 1: UMP <=> UDP. ATP + UMP <=> ADP + UDP (R00158, EC 2.7.4.22). Catalysed by uridylate kinase: PG2T_13895.
Step 2: UDP <=> UTP. ATP + UDP <=> ADP + UTP (R00156, EC 2.7.4.6). Catalysed by nucleoside-diphosphate kinase: PG2T_14925.
Step 3: UTP => CTP. ATP + UTP + Ammonia <=> ADP + Orthophosphate + CTP (R00571, EC 6.3.4.2). Catalysed by CTP synthase: pyrG (PG2T_01950). Alternatively: ATP + UTP + L-Glutamine + H2O <=> ADP + Orthophosphate + CTP + L-Glutamate (R00573, EC 6.3.4.2). Catalysed by CTP synthase: pyrG.
Step 4: CTP <=> CDP. ATP + CDP <=> ADP + CTP (R00570, EC 2.7.4.6). Catalysed by nucleoside-diphosphate kinase: PG2T_14925.

NAD biosynthesis, aspartate => quinolinate => NAD (module M00115, complete in this genome):
Step 1: L-Aspartate => Iminoaspartate. L-Aspartate + Oxygen <=> Iminoaspartate + Hydrogen peroxide (R00481, EC 1.4.3.16). Catalysed by L-aspartate oxidase: PG2T_10005.
Step 2: Iminoaspartate => Quinolinate. Quinolinate + 2 H2O + Orthophosphate <=> Iminoaspartate + Glycerone phosphate (R04292, EC 2.5.1.72). Catalysed by quinolinate synthase: PG2T_00765.
Step 3: Quinolinate => Nicotinate D-ribonucleotide. Nicotinate D-ribonucleotide + Diphosphate + CO2 <=> Quinolinate + 5-Phospho-alpha-D-ribose 1-diphosphate (R03348, EC 2.4.2.19). Catalysed by nicotinate-nucleotide pyrophosphorylase (carboxylating): PG2T_05950.
Step 4: Nicotinate D-ribonucleotide => Deamino-NAD+. ATP + Nicotinate D-ribonucleotide <=> Diphosphate + Deamino-NAD+ (R03005, EC 2.7.7.18). Catalysed by nicotinate-nucleotide adenylyltransferase: PG2T_02500.
Step 5: Deamino-NAD+ => NAD+. ATP + Deamino-NAD+ + L-Glutamine + H2O <=> AMP + Diphosphate + NAD+ + L-Glutamate (R00257, EC 6.3.5.1). Catalysed by NAD+ synthase (glutamine-hydrolysing): PG2T_10135.

Pantothenate biosynthesis, valine/L-aspartate => pantothenate (module M00119, complete in this genome):
Step 1: L-Valine <=> 3-Methyl-2-oxobutanoic acid. L-Valine + 2-Oxoglutarate <=> 3-Methyl-2-oxobutanoic acid + L-Glutamate (R01214, EC 2.6.1.42). Catalysed by branched-chain amino acid aminotransferase: PG2T_13355.
Step 2: 3-Methyl-2-oxobutanoic acid => 2-Dehydropantoate. 5,10-Methylenetetrahydrofolate + 3-Methyl-2-oxobutanoic acid + H2O <=> Tetrahydrofolate + 2-Dehydropantoate (R01226, EC 2.1.2.11). Catalysed by 3-methyl-2-oxobutanoate hydroxymethyltransferase: panB (PG2T_09545).
Step 3: 2-Dehydropantoate => (R)-Pantoate. (R)-Pantoate + NADP+ <=> 2-Dehydropantoate + NADPH + H+ (R02472, EC 1.1.1.169). Catalysed by 2-dehydropantoate 2-reductase: PG2T_00675, PG2T_01610, PG2T_02255, PG2T_11225, PG2T_15050.
Step 4: New starting compound: L-Aspartate => beta-Alanine. L-Aspartate <=> beta-Alanine + CO2 (R00489, EC 4.1.1.11). Catalysed by aspartate 1-decarboxylase: PG2T_09555.
Step 5: (R)-Pantoate + beta-Alanine => Pantothenate. ATP + (R)-Pantoate + beta-Alanine <=> AMP + Diphosphate + Pantothenate (R02473, EC 6.3.2.1). Catalysed by pantoate--beta-alanine ligase: PG2T_09550.

Coenzyme A biosynthesis, pantothenate => CoA (module M00120, complete in this genome):
Step 1: Pantothenate => D-4'-Phosphopantothenate. ATP + Pantothenate <=> ADP + D-4'-Phosphopantothenate (R03018, EC 2.7.1.33). Catalysed by type III pantothenate kinase: PG2T_01440.
Step 2: D-4'-Phosphopantothenate => (R)-4'-Phosphopantothenoyl-L-cysteine. CTP + D-4'-Phosphopantothenate + L-Cysteine <=> CMP + Diphosphate + (R)-4'-Phosphopantothenoyl-L-cysteine (R04231, EC 6.3.2.5). Catalysed by phosphopantothenoylcysteine decarboxylase / phosphopantothenate---cysteine ligase: PG2T_08065.
Step 3: (R)-4'-Phosphopantothenoyl-L-cysteine => Pantetheine 4'-phosphate. (R)-4'-Phosphopantothenoyl-L-cysteine <=> Pantetheine 4'-phosphate + CO2 (R03269, EC 4.1.1.36). Catalysed by phosphopantothenoylcysteine decarboxylase / phosphopantothenate---cysteine ligase: PG2T_08065.
Step 4: Pantetheine 4'-phosphate => Dephospho-CoA. ATP + Pantetheine 4'-phosphate <=> Diphosphate + Dephospho-CoA (R03035, EC 2.7.7.3). Catalysed by pantetheine-phosphate adenylyltransferase: PG2T_05445.
Step 5: Dephospho-CoA => CoA. ATP + Dephospho-CoA <=> ADP + CoA (R00130, EC 2.7.1.24). Catalysed by dephospho-CoA kinase: PG2T_12795.

Biotin biosynthesis, pimeloyl-ACP/CoA => biotin (module M00123, complete in this genome):
Step 1: Pimeloyl-[acyl-carrier protein] => 8-Amino-7-oxononanoate. Pimeloyl-[acyl-carrier protein] + L-Alanine <=> 8-Amino-7-oxononanoate + Acyl-carrier protein + CO2 (R10124, EC 2.3.1.47). Catalysed by 8-amino-7-oxononanoate synthase: PG2T_02855.
Step 2: New starting compound: Pimeloyl-CoA => 8-Amino-7-oxononanoate. Pimeloyl-CoA + L-Alanine <=> 8-Amino-7-oxononanoate + CoA + CO2 (R03210, EC 2.3.1.47). Catalysed by 8-amino-7-oxononanoate synthase: PG2T_02855.
Step 3: 8-Amino-7-oxononanoate => 7,8-Diaminononanoate. S-Adenosyl-L-methionine + 8-Amino-7-oxononanoate <=> S-Adenosyl-4-methylthio-2-oxobutanoate + 7,8-Diaminononanoate (R03231, EC 2.6.1.62). Catalysed by adenosylmethionine---8-amino-7-oxononanoate aminotransferase: PG2T_07790.
Step 4: 7,8-Diaminononanoate => Dethiobiotin. ATP + 7,8-Diaminononanoate + CO2 <=> ADP + Orthophosphate + Dethiobiotin (R03182, EC 6.3.3.3). Catalysed by dethiobiotin synthetase: PG2T_02845.
Step 5: Dethiobiotin => Biotin. Dethiobiotin + Sulfur donor + 2 S-Adenosyl-L-methionine + 2 e- + 2 H+ <=> Biotin + 2 L-Methionine + 2 5'-Deoxyadenosine (R01078, EC 2.8.1.6). Catalysed by biotin synthase: PG2T_02860.

Molybdenum cofactor biosynthesis, GTP => molybdenum cofactor (module M00880, complete in this genome):
Step 1: GTP => (8S)-3',8-Cyclo-7,8-dihydroguanosine 5'-triphosphate. GTP + S-Adenosyl-L-methionine + Reduced acceptor <=> (8S)-3',8-Cyclo-7,8-dihydroguanosine 5'-triphosphate + 5'-Deoxyadenosine + L-Methionine + Acceptor (R09394, EC 4.1.99.22). Catalysed by GTP 3',8-cyclase: PG2T_13490.
Step 2: (8S)-3',8-Cyclo-7,8-dihydroguanosine 5'-triphosphate => Precursor Z. (8S)-3',8-Cyclo-7,8-dihydroguanosine 5'-triphosphate + H2O <=> Precursor Z + Diphosphate (R11372, EC 4.6.1.17). Catalysed by cyclic pyranopterin monophosphate synthase: moaC (PG2T_08760).
Step 3: Precursor Z => Molybdopterin. Precursor Z + 2 Thiocarboxy-[sulfur-carrier protein] <=> Molybdopterin + 2 Sulfur-carrier protein (R09395, EC 2.8.1.12). Catalysed by molybdopterin synthase catalytic subunit: PG2T_08775.
Step 4: Molybdopterin => Adenylated molybdopterin. ATP + Molybdopterin <=> Diphosphate + Adenylated molybdopterin (R09726, EC 2.7.7.75). Catalysed by molybdopterin adenylyltransferase: PG2T_08765, PG2T_12400.
Step 5: Adenylated molybdopterin => Molybdoenzyme molybdenum cofactor. Adenylated molybdopterin + Molybdate <=> Molybdoenzyme molybdenum cofactor + AMP + H2O (R09735, EC 2.10.1.1). Catalysed by molybdopterin molybdotransferase: PG2T_12740.

Adenine ribonucleotide biosynthesis, IMP => ADP,ATP (module M00049, complete in this genome):
Step 1: IMP => N6-(1,2-Dicarboxyethyl)-AMP. GTP + IMP + L-Aspartate <=> GDP + Orthophosphate + N6-(1,2-Dicarboxyethyl)-AMP (R01135, EC 6.3.4.4). Catalysed by adenylosuccinate synthase: PG2T_07605.
Step 2: N6-(1,2-Dicarboxyethyl)-AMP => AMP. N6-(1,2-Dicarboxyethyl)-AMP <=> Fumarate + AMP (R01083, EC 4.3.2.2). Catalysed by adenylosuccinate lyase: PG2T_04455.
Step 3: AMP => ADP. ATP + AMP <=> 2 ADP (R00127, EC 2.7.4.3). Catalysed by adenylate kinase: PG2T_08790.
Step 4: ADP => ATP. ATP + NDP <=> ADP + Nucleoside triphosphate (R00331, EC 2.7.4.6). Catalysed by nucleoside-diphosphate kinase: PG2T_14925.

Lipoic acid biosynthesis, plants and bacteria, octanoyl-ACP => dihydrolipoyl-E2/H (module M00881, complete in this genome):
Step 1: Octanoyl-[acp] => [Lipoyl-carrier protein E2]-N6-octanoyl-L-lysine. Octanoyl-[acp] + Lipoyl-carrier protein E2 <=> [Lipoyl-carrier protein E2]-N6-octanoyl-L-lysine + Acyl-carrier protein (R12427, EC 2.3.1.181). Catalysed by lipoyl(octanoyl) transferase: PG2T_10430.
Step 2: [Lipoyl-carrier protein E2]-N6-octanoyl-L-lysine => Enzyme N6-(dihydrolipoyl)lysine. [Lipoyl-carrier protein E2]-N6-octanoyl-L-lysine + [Fe-S] cluster scaffold protein carrying a [4Fe-4S]2+ cluster + 2 S-Adenosyl-L-methionine + 2 Reduced [2Fe-2S] ferredoxin + 8 H+ <=> Enzyme N6-(dihydrolipoyl)lysine + [Fe-S] cluster scaffold protein + 2 Hydrogen sulfide + 4 Fe2+ + 2 L-Methionine + 2 5'-Deoxyadenosine + 2 Oxidized [2Fe-2S] ferredoxin (R12423, EC 2.8.1.8). Catalysed by lipoyl synthase: PG2T_08405.
Step 3: From the substrate of step 1: Octanoyl-[acp] => [Glycine cleavage system H]-N6-octanoyl-L-lysine. Octanoyl-[acp] + Glycine cleavage system H <=> [Glycine cleavage system H]-N6-octanoyl-L-lysine + Acyl-carrier protein (R12428, EC 2.3.1.181). Catalysed by lipoyl(octanoyl) transferase: PG2T_10430.
Step 4: [Glycine cleavage system H]-N6-octanoyl-L-lysine => Dihydrolipoylprotein. [Glycine cleavage system H]-N6-octanoyl-L-lysine + [Fe-S] cluster scaffold protein carrying a [4Fe-4S]2+ cluster + 2 S-Adenosyl-L-methionine + 2 Reduced [2Fe-2S] ferredoxin + 8 H+ <=> Dihydrolipoylprotein + [Fe-S] cluster scaffold protein + 2 Hydrogen sulfide + 4 Fe2+ + 2 L-Methionine + 2 5'-Deoxyadenosine + 2 Oxidized [2Fe-2S] ferredoxin (R12424, EC 2.8.1.8). Catalysed by lipoyl synthase: PG2T_08405.

Glutathione biosynthesis, glutamate => glutathione (module M00118, complete in this genome):
Step 1: L-Glutamate => gamma-L-Glutamyl-L-cysteine. ATP + L-Glutamate + L-Cysteine <=> ADP + Orthophosphate + gamma-L-Glutamyl-L-cysteine (R00894, EC 6.3.2.2). Catalysed by glutamate---cysteine ligase: PG2T_08920.
Step 2: gamma-L-Glutamyl-L-cysteine => Glutathione. ATP + gamma-L-Glutamyl-L-cysteine + Glycine <=> ADP + Orthophosphate + Glutathione (R00497, EC 6.3.2.3). Catalysed by glutathione synthase: PG2T_08915.

Ubiquinone biosynthesis, prokaryotes, chorismate (+ polyprenyl-PP) => ubiquinol (module M00117, partly present):
Step 1: Chorismate <=> 4-Hydroxybenzoate. 4-Hydroxybenzoate + Pyruvate <=> Chorismate (R01302, EC 4.1.3.40). Catalysed by chorismate lyase / 3-hydroxybenzoate synthase: PG2T_05055.
Step 2: 4-Hydroxybenzoate + all-trans-Polyprenyl diphosphate => 4-Hydroxy-3-polyprenylbenzoate. all-trans-Polyprenyl diphosphate + 4-Hydroxybenzoate <=> 4-Hydroxy-3-polyprenylbenzoate + Diphosphate (R05000, EC 2.5.1.39). Catalysed by 4-hydroxybenzoate polyprenyltransferase: ubiA (PG2T_07705).
Step 3: 4-Hydroxy-3-polyprenylbenzoate => 2-Polyprenylphenol. 2-Polyprenylphenol + CO2 <=> 4-Hydroxy-3-polyprenylbenzoate (R04985, EC 4.1.1.98). Catalysed by 4-hydroxy-3-polyprenylbenzoate decarboxylase: PG2T_07700.
Step 4: 2-Polyprenylphenol => 2-Polyprenyl-6-hydroxyphenol. 2-Polyprenylphenol + NADPH + H+ + Oxygen <=> 2-Polyprenyl-6-hydroxyphenol + NADP+ + H2O (R08768, EC 1.14.13.240). Catalysed by 2-polyprenylphenol 6-hydroxylase: PG2T_10425.
Step 5: 2-Polyprenyl-6-hydroxyphenol => 2-Polyprenyl-6-methoxyphenol. 2-Polyprenyl-6-hydroxyphenol + S-Adenosyl-L-methionine <=> 2-Polyprenyl-6-methoxyphenol + S-Adenosyl-L-homocysteine (R08769, EC 2.1.1.222). Catalysed by 2-polyprenyl-6-hydroxyphenyl methylase / 3-demethylubiquinone-9 3-methyltransferase: PG2T_04740.
Step 6: 2-Polyprenyl-6-methoxyphenol => 2-Methoxy-6-all-trans-polyprenyl-1,4-benzoquinol. 2-Polyprenyl-6-methoxyphenol + Oxygen <=> 2-Methoxy-6-all-trans-polyprenyl-1,4-benzoquinol + H2O (R12658, EC 1.14.13.-). Catalysed by 2-octaprenyl-6-methoxyphenol hydroxylase: PG2T_10420.
